Coenzyme A Biosynthesis in an organism or community that the file does not name
Subsystem of S3_Dataset (fcentler/microbialSim), a genome-scale metabolic model of an organism or community that the file does not name. It holds 8 reactions and 4 genes.

- 3-Methyl-2-oxobutanoate + H2O + 5,10-Methylenetetrahydrofolate <-> 2-Dehydropantoate + 5,6,7,8-Tetrahydrofolate in the cytoplasm. 3-methyl-2-oxobutanoate hydroxymethyltransferase (EC 2.1.2.11), no gene assigned.
- 2-Dehydropantoate + H+ + NADPH <-> NADP+ + (R)-Pantoate in the cytoplasm. 2-dehydropantoate 2-reductase (EC 1.1.1.169), encoded by Mhun_1245.
- ATP + (R)-Pantoate <-> ADP + H+ + 4-phosphopantoate in the cytoplasm. pantothenate synthase (adp-forming), encoded by Mhun_832.
- beta-Alanine + ATP + 4-phosphopantoate <-> D-4'-Phosphopantothenate + AMP + 2 H+ + Diphosphate in the cytoplasm. phosphopantothenate synthetase (EC 2.7.1.33), encoded by Mhun_832.
- D-4'-Phosphopantothenate + CTP + L-Cysteine <-> N-((R)-4-Phosphopantothenoyl)-L-cysteine + CMP + 2 H+ + Diphosphate in the cytoplasm. phosphopantothenate-cysteine ligase (EC 6.3.2.5), encoded by Mhun_83.
- N-((R)-4-Phosphopantothenoyl)-L-cysteine + H+ <-> CO2 + Pantetheine 4'-phosphate in the cytoplasm. phosphopantothenoylcysteine decarboxylase (EC 4.1.1.36), encoded by Mhun_83.
- ATP + Pantetheine 4'-phosphate <-> Dephospho-CoA + Diphosphate in the cytoplasm. pantetheine-phosphate adenylyltransferase (EC 2.7.7.3), encoded by Mhun_62.
- ATP + Dephospho-CoA <-> ADP + CoA + H+ in the cytoplasm. dephospho-CoA kinase (EC 2.7.1.24), no gene assigned.

Genes: Mhun_1245, Mhun_832, Mhun_83, Mhun_62